Reactions with no subsystem in Gracilinema caldarium DSM 7334 (part 2 of 2)
Subsystem of KBase model GCF_000219725.1, a genome-scale metabolic model of Gracilinema caldarium DSM 7334. It holds 190 reactions and 162 genes.

90. 10-methyl-3-oxo-dodecanoyl-ACP:NADP+ oxidoreductase (rxn05372_c0), EC 1.1.1.0
   NADPH + H+ + 10-methyl-3-oxo-dodecanoyl-ACP <-> NADP + 10-methyl-3-hydroxy-dodecanoyl-ACP  (cytosol)
   Genes: SPICA_RS10335 and SPICA_RS01550 and SPICA_RS02625

91. 10-methyl-3-hydroxy-dodecanoyl-ACP hydro-lyase (rxn05373_c0), EC 4.2.1.0
   10-methyl-3-hydroxy-dodecanoyl-ACP -> H2O + 10-methyl-trans-dodec-2-enoyl-ACP  (cytosol)

92. 10-methyl-trans-dodec-2-enoyl-ACP:NAD+ oxidoreductase (A-specific) (rxn05436_c0), EC 1.3.1.0
   NADH + H+ + 10-methyl-trans-dodec-2-enoyl-ACP -> NAD + 10-methyl-dodecanoyl-ACP  (cytosol)

93. 10-methyl-dodecanoyl-ACP:malonyl-[acyl-carrier-protein] C-acyltransferase (decarboxylating) (rxn05375_c0), EC 2.3.1.0
   Malonyl-acyl-carrierprotein- + 10-methyl-dodecanoyl-ACP -> CO2 + ACP + 12-methyl-3-oxo-tetra-decanoyl-ACP  (cytosol)
   Genes: SPICA_RS10340 and SPICA_RS10325

94. 12-methyl-3-oxo-tetra-decanoyl-ACP:NADP+ oxidoreductase (rxn05376_c0), EC 1.1.1.0
   NADPH + H+ + 12-methyl-3-oxo-tetra-decanoyl-ACP <-> NADP + 12-methyl-3-hydroxy-tetra-decanoyl-ACP  (cytosol)
   Genes: SPICA_RS10335 and SPICA_RS01550 and SPICA_RS02625

95. 12-methyl-3-hydroxy-tetra-decanoyl-ACP hydro-lyase (rxn05377_c0), EC 4.2.1.0
   12-methyl-3-hydroxy-tetra-decanoyl-ACP -> H2O + 12-methyl-trans-tetra-dec-2-enoyl-ACP  (cytosol)

96. 12-methyl-trans-tetra-dec-2-enoyl-ACP:NAD+ oxidoreductase (A-specific) (rxn05437_c0), EC 1.3.1.0
   NADH + H+ + 12-methyl-trans-tetra-dec-2-enoyl-ACP -> NAD + 12-methyl-tetra-decanoyl-ACP  (cytosol)

97. 12-methyl-tetra-decanoyl-ACP:malonyl-[acyl-carrier-protein] C-acyltransferase (decarboxylating) (rxn05379_c0), EC 2.3.1.0
   Malonyl-acyl-carrierprotein- + 12-methyl-tetra-decanoyl-ACP -> CO2 + ACP + 14-methyl-3-oxo-hexa-decanoyl-ACP  (cytosol)
   Genes: SPICA_RS10340 and SPICA_RS10325

98. 14-methyl-3-oxo-hexa-decanoyl-ACP:NADP+ oxidoreductase (rxn05380_c0), EC 1.1.1.0
   NADPH + H+ + 14-methyl-3-oxo-hexa-decanoyl-ACP <-> NADP + 14-methyl-3-hydroxy-hexa-decanoyl-ACP  (cytosol)
   Genes: SPICA_RS10335 and SPICA_RS02625 and SPICA_RS01550

99. 14-methyl-3-hydroxy-hexa-decanoyl-ACP hydro-lyase (rxn05381_c0), EC 4.2.1.0
   14-methyl-3-hydroxy-hexa-decanoyl-ACP -> H2O + 14-methyl-trans-hexa-dec-2-enoyl-ACP  (cytosol)

100. 14-methyl-trans-hexa-dec-2-enoyl-ACP:NAD+ oxidoreductase (A-specific) (rxn05438_c0), EC 1.3.1.0
   NADH + H+ + 14-methyl-trans-hexa-dec-2-enoyl-ACP -> NAD + 14-methyl-hexa-decanoyl-ACP  (cytosol)

101. anteisoheptadecanoyl-lipoteichoic acid synthesis (n=24), linked, N-acetylglucosamine substituted (rxn10311_c0), EC 2.7.8.-
   24 UDP-N-acetylglucosamine + Anteisoheptadecanoyllipoteichoic acid (n=24), linked, unsubstituted <-> 24 UDP + Anteisoheptadecanoyllipoteichoic acid (n=24), linked, N-acetyl-D-glucosamine  (cytosol)
   Genes: SPICA_RS06730

102. citrate hydroxymutase (rxn00973_c0), EC 4.2.1.3
   Citrate <-> Isocitrate  (cytosol)
   Genes: SPICA_RS05525
   KEGG R01324

103. DNA replication (rxn13783_c0)
   -> DNA replication  (cytosol)
   Genes: SPICA_RS02375 and SPICA_RS14510 and SPICA_RS10400 and SPICA_RS07895 and SPICA_RS00005 and SPICA_RS14515 and SPICA_RS08250 and SPICA_RS07080 and SPICA_RS08535 and SPICA_RS06995 and SPICA_RS09980 and SPICA_RS07180 and SPICA_RS01000 and SPICA_RS06990 and SPICA_RS02865 and SPICA_RS08255 and SPICA_RS13690 and SPICA_RS00010 and SPICA_RS07265

104. aminopeptidase (rxn12637_c0), EC 3.4.13.18
   H2O + gly-asp-L <-> Glycine + L-Aspartate  (cytosol)
   Genes: SPICA_RS09215

105. Gly-Phe aminopeptidase (rxn12846_c0), EC 3.4.11.2
   H2O + Gly-Phe <-> Glycine + L-Phenylalanine  (cytosol)
   Genes: SPICA_RS09215

106. aminopeptidase (rxn12641_c0), EC 3.4.13.18
   H2O + L-alanylglycine <-> Glycine + L-Alanine  (cytosol)
   Genes: SPICA_RS09215

107. Gly-Try aminopeptidase (rxn12847_c0), EC 3.4.11.2
   H2O + Gly-Tyr <-> Glycine + L-Tyrosine  (cytosol)
   Genes: SPICA_RS09215

108. aminopeptidase (rxn12646_c0), EC 3.4.13.18
   H2O + Gly-Gln <-> Glycine + L-Glutamine  (cytosol)
   Genes: SPICA_RS09215

109. Gly-Cys aminopeptidase (rxn12844_c0), EC 3.4.11.2
   H2O + Gly-Cys <-> Glycine + L-Cysteine  (cytosol)
   Genes: SPICA_RS09215

110. methionyl aminopeptidase (rxn12634_c0)
   H2O + gly-glu-L <-> L-Glutamate + Glycine  (cytosol)
   Genes: SPICA_RS09215

111. 10-Formyltetrahydrofolate:L-glutamate ligase (ADP-forming) (rxn01210_c0), EC 6.3.2.12, 6.3.2.17
   ATP + L-Glutamate + 10-Formyltetrahydrofolate -> ADP + Phosphate + H+ + 10-Formyl-THF-L-glutamate  (cytosol)
   Genes: SPICA_RS08035
   KEGG R01654

112. methionyl aminopeptidase (rxn12640_c0)
   H2O + ala-L-glu-L <-> L-Glutamate + L-Alanine  (cytosol)
   Genes: SPICA_RS09215

113. 4-Hydroxy-L-glutamate:2-oxoglutarate aminotransferase (rxn02339_c0), EC 2.6.1.23
   2-Oxoglutarate + 4-Hydroxy-L-glutamate <-> L-Glutamate + 4-Hydroxy-2-oxoglutarate  (cytosol)
   Genes: SPICA_RS06195 and SPICA_RS04715 and SPICA_RS09990 and SPICA_RS13410 and SPICA_RS06720 and SPICA_RS12095
   KEGG R03266

114. methionyl aminopeptidase (rxn12644_c0)
   H2O + ala-L-Thr-L <-> L-Alanine + L-Threonine  (cytosol)
   Genes: SPICA_RS09215

115. aminopeptidase (rxn12639_c0), EC 3.4.13.18
   H2O + Ala-Gln <-> L-Alanine + L-Glutamine  (cytosol)
   Genes: SPICA_RS09215

116. aminopeptidase (rxn12633_c0), EC 3.4.13.18
   H2O + ala-L-asp-L <-> L-Alanine + L-Aspartate  (cytosol)
   Genes: SPICA_RS09215

117. aminopeptidase (rxn12642_c0), EC 3.4.13.18
   H2O + Ala-His <-> L-Alanine + L-Histidine  (cytosol)
   Genes: SPICA_RS09215

118. methionyl aminopeptidase (rxn12636_c0)
   H2O + H+ + met-L-ala-L <-> L-Alanine + L-Methionine  (cytosol)
   Genes: SPICA_RS09215

119. aminopeptidase (rxn12635_c0), EC 3.4.13.18
   H2O + Gly-Met <-> Glycine + L-Methionine  (cytosol)
   Genes: SPICA_RS09215

120. Gly-Leu aminopeptidase (rxn12845_c0), EC 3.4.11.2
   H2O + Gly-Leu <-> Glycine + L-Leucine  (cytosol)
   Genes: SPICA_RS09215

121. methionyl aminopeptidase (rxn12645_c0)
   H2O + gly-asn-L <-> Glycine + L-Asparagine  (cytosol)
   Genes: SPICA_RS09215

122. Aspartate oxidase (rxn05227_c0)
   FAD + L-Aspartate -> FADH2 + Iminoaspartate  (cytosol)

123. para-aminobenzoate synthetase component II (rxn11258_c0)
   L-Glutamine + Chorismate -> Pyruvate + L-Glutamate + H+ + ABEE  (cytosol)

124. pyruvate ferredoxin oxidoreductase (rxn05938_c0), EC 1.2.7.1
   CO2 + Acetyl-CoA + H+ + Reducedferredoxin <-> CoA + Pyruvate + Oxidizedferredoxin  (cytosol)
   Genes: SPICA_RS12590

125. 2-Acetolactate pyruvate-lyase (carboxylating) (rxn02185_c0), EC 2.2.1.6
   TPP + ALCTT <-> Pyruvate + 2-Hydroxyethyl-ThPP  (cytosol)
   Genes: SPICA_RS13535 and SPICA_RS13635 and SPICA_RS13630 and SPICA_RS13565
   KEGG R03050

126. 3-deoxy-D-manno-octulosonate D-arabinose-lyase (pyruvate-forming) (rxn01151_c0), EC 4.1.2.23
   Pyruvate + D-Arabinose -> KDO  (cytosol)
   KEGG R01576

127. (S)-2-Aceto-2-hydroxybutanoate pyruvate-lyase (carboxylating) (rxn03194_c0), EC 2.2.1.6
   2-Oxobutyrate + 2-Hydroxyethyl-ThPP <-> TPP + 2-Aceto-2-hydroxybutanoate  (cytosol)
   Genes: SPICA_RS13535 and SPICA_RS13635 and SPICA_RS13630 and SPICA_RS13565
   KEGG R04673

128. Methyltransferase (rxn11944_c0), EC 2.1.1.-
   S-Adenosyl-homocysteine + H+ + 5-Methyltetrahydropteroyltri-L-glutamate <-> S-Adenosyl-L-methionine + Tetrahydropteroyltri-L-glutamate  (cytosol)
   Genes: SPICA_RS05130

129. 4-methyl-pentanoyl-ACP:malonyl-[acyl-carrier-protein] C-acyltransferase (decarboxylating) (rxn05413_c0), EC 2.3.1.0
   Malonyl-acyl-carrierprotein- + 4-methyl-pentanoyl-ACP -> CO2 + ACP + 6-methyl-3-oxo-heptanoyl-ACP  (cytosol)
   Genes: SPICA_RS10325 and SPICA_RS10340

130. 6-methyl-3-oxo-heptanoyl-ACP:NADP+ oxidoreductase (rxn05414_c0), EC 1.1.1.0
   NADPH + H+ + 6-methyl-3-oxo-heptanoyl-ACP <-> NADP + 6-methyl-3-hydroxy-heptanoyl-ACP  (cytosol)
   Genes: SPICA_RS10335 and SPICA_RS01550 and SPICA_RS02625

131. 2-Acetolactate carboxy-lyase (rxn02113_c0), EC 4.1.1.5
   H+ + ALCTT -> CO2 + ACTN  (cytosol)
   Genes: SPICA_RS12230
   KEGG R02947

132. NAD kinase (dTTP) (rxn10060_c0), EC 2.7.1.23
   NAD + TTP <-> NADP + H+ + dTDP  (cytosol)
   Genes: SPICA_RS09165

133. palmitoyl-lipoteichoic acid synthesis (n=24), linked, N-acetylglucosamine substituted (rxn10307_c0), EC 2.7.8.-
   24 UDP-N-acetylglucosamine + Palmitoyllipoteichoic acid (n=24), linked, unsubstituted <-> 24 UDP + Palmitoyllipoteichoic acid (n=24), linked, N-acetyl-D-glucosamine  (cytosol)
   Genes: SPICA_RS06730

134. methionyl aminopeptidase (rxn12638_c0)
   H2O + gly-pro-L -> Glycine + L-Proline  (cytosol)
   Genes: SPICA_RS09215

135. FACOAL150(anteiso) (rxn05248_c0), EC 6.2.1.3
   ATP + CoA + fa4 -> PPi + AMP + fa4coa  (cytosol)
   Genes: SPICA_RS11830 and SPICA_RS01490 and SPICA_RS14460 and SPICA_RS14065 and SPICA_RS12320

136. 6-methyl-heptanoyl-ACP:malonyl-[acyl-carrier-protein] C-acyltransferase (decarboxylating) (rxn05417_c0), EC 2.3.1.0
   Malonyl-acyl-carrierprotein- + 6-methyl-heptanoyl-ACP -> CO2 + ACP + 8-methyl-3-oxo-nonanoyl-ACP  (cytosol)
   Genes: SPICA_RS10340 and SPICA_RS10325

137. 8-methyl-3-oxo-nonanoyl-ACP:NADP+ oxidoreductase (rxn05418_c0), EC 1.1.1.0
   NADPH + H+ + 8-methyl-3-oxo-nonanoyl-ACP <-> NADP + 8-methyl-3-hydroxy-nonanoyl-ACP  (cytosol)
   Genes: SPICA_RS10335 and SPICA_RS01550 and SPICA_RS02625

138. anteisopentadecanoyl-lipoteichoic acid synthesis (n=24), linked, N-acetylglucosamine substituted (rxn10314_c0), EC 2.7.8.-
   24 UDP-N-acetylglucosamine + Anteisopentadecanoyllipoteichoic acid (n=24), linked, unsubstituted <-> 24 UDP + Anteisopentadecanoyllipoteichoic acid (n=24), linked, N-acetyl-D-glucosamine  (cytosol)
   Genes: SPICA_RS06730

139. NCAIR synthetase and NCAIR mutase (rxn05229_c0)
   ATP + H2CO3 + AIR -> ADP + Phosphate + H+ + 5'-Phosphoribosyl-4-carboxy-5-aminoimidazole  (cytosol)
   Genes: SPICA_RS12500 and SPICA_RS12495

140. Acetyl-CoA:carbon-dioxide ligase (ADP-forming) (rxn06673_c0), EC 6.4.1.2
   Acetyl-CoA + Carboxybiotin-carboxyl-carrier protein -> Malonyl-CoA + Holo-[carboxylase]  (cytosol)
   Genes: SPICA_RS10365 and SPICA_RS10370
   KEGG R04386

141. RNA transcription (rxn13784_c0)
   -> RNA transcription  (cytosol)
   Genes: SPICA_RS00030 and SPICA_RS02070 and SPICA_RS02495 and SPICA_RS07075 and SPICA_RS04705 and SPICA_RS06880 and SPICA_RS01925 and SPICA_RS01930 and SPICA_RS07140 and SPICA_RS07145 and SPICA_RS04310 and SPICA_RS05200

142. alpha-N-arabinofuranosidase (rxn09988_c0), EC 3.2.1.55
   2 H2O + Arabinan -> 3 L-Arabinose  (cytosol)
   Genes: SPICA_RS03610 and SPICA_RS10260

143. aldehyde dehydrogenase (aminoacetaldehyde, NAD) (rxn05735_c0)
   H2O + NAD + Aminoacetaldehyde -> NADH + Glycine + 2 H+  (cytosol)
   Genes: SPICA_RS12815

144. aminopeptidase (rxn12643_c0), EC 3.4.13.18
   H2O + Ala-Leu -> L-Alanine + L-Leucine  (cytosol)
   Genes: SPICA_RS09215

145. FACOAL170(anteiso) (rxn05251_c0), EC 6.2.1.3
   ATP + CoA + fa12 -> PPi + AMP + fa12coa  (cytosol)
   Genes: SPICA_RS11830 and SPICA_RS01490 and SPICA_RS14460 and SPICA_RS14065 and SPICA_RS12320

146. Protein biosynthesis (rxn13782_c0)
   -> Protein biosynthesis  (cytosol)
   Genes: SPICA_RS02030 and SPICA_RS12150 and SPICA_RS02540 and SPICA_RS03370 and SPICA_RS01920 and SPICA_RS01985 and SPICA_RS07250 and SPICA_RS02490 and SPICA_RS01915 and SPICA_RS02015 and SPICA_RS13735 and SPICA_RS01995 and SPICA_RS07270 and SPICA_RS06530 and SPICA_RS09865 and SPICA_RS02010 and SPICA_RS00765 and SPICA_RS01965 and SPICA_RS01950 and SPICA_RS02060 and SPICA_RS01955 and SPICA_RS09310 and SPICA_RS00770 and SPICA_RS01970 and SPICA_RS02045 and SPICA_RS04675 and SPICA_RS08640 and SPICA_RS01935 and SPICA_RS01960 and SPICA_RS05010 and SPICA_RS01910 and SPICA_RS08645 and SPICA_RS03960 and SPICA_RS02400 and SPICA_RS02020 and SPICA_RS02845 and SPICA_RS02040 and SPICA_RS01990 and SPICA_RS11845 and SPICA_RS01975 and SPICA_RS02035 and SPICA_RS02395 and SPICA_RS02075 and SPICA_RS02055 and SPICA_RS03975 and SPICA_RS03965 and SPICA_RS08275 and SPICA_RS06900 and SPICA_RS13145 and SPICA_RS01885 and SPICA_RS02005 and SPICA_RS06785 and SPICA_RS08190 and SPICA_RS05015 and SPICA_RS02025 and SPICA_RS08150 and SPICA_RS07260 and SPICA_RS04025 and SPICA_RS00025 and SPICA_RS07200 and SPICA_RS04525 and SPICA_RS01940 and SPICA_RS02000 and SPICA_RS01350 and SPICA_RS02065 and SPICA_RS01980 and SPICA_RS06025 and SPICA_RS05020 and SPICA_RS02510 and SPICA_RS09815 and SPICA_RS10000

147. 12-methyl-tridecanoyl-ACP:malonyl-[acyl-carrier-protein] C-acyltransferase (decarboxylating) (rxn05429_c0), EC 2.3.1.0
   Malonyl-acyl-carrierprotein- + 12-methyl-tridecanoyl-ACP -> CO2 + ACP + 14-methyl-3-oxo-pentadecanoyl-ACP  (cytosol)
   Genes: SPICA_RS10325 and SPICA_RS10340

148. 14-methyl-3-oxo-pentadecanoyl-ACP:NADP+ oxidoreductase (rxn05430_c0), EC 1.1.1.0
   NADPH + H+ + 14-methyl-3-oxo-pentadecanoyl-ACP <-> NADP + 14-methyl-3-hydroxy-pentadecanoyl-ACP  (cytosol)
   Genes: SPICA_RS10335 and SPICA_RS01550 and SPICA_RS02625

149. 2-Acetolactate methylmutase (rxn02187_c0), EC 5.4.99.3
   ALCTT <-> 2-Oxo-3-hydroxyisovalerate  (cytosol)
   Genes: SPICA_RS13560
   KEGG R03052

150. 3-Oxooctodecanoyl-ACP:malonyl-[acyl-carrier-protein] C-acyltransferase (decarboxylating) (rxn05460_c0), EC 2.3.1.0
   hexadecanoyl-acp + Malonyl-acyl-carrierprotein- -> CO2 + ACP + 3-Oxooctodecanoyl-ACP  (cytosol)
   Genes: SPICA_RS10325 and SPICA_RS10340

151. 3-Hydroxyoctodecanoyl-ACP:NADP+ oxidoreductase (rxn05461_c0), EC 1.1.1.0
   NADPH + H+ + 3-Oxooctodecanoyl-ACP <-> NADP + 3-Hydroxyoctodecanoyl-ACP  (cytosol)
   Genes: SPICA_RS10335 and SPICA_RS01550 and SPICA_RS02625

152. isopentadecanoyl-lipoteichoic acid synthesis (n=24), linked, N-acetylglucosamine substituted (rxn10313_c0), EC 2.7.8.-
   24 UDP-N-acetylglucosamine + Isopentadecanoyllipoteichoic acid (n=24), linked, unsubstituted <-> 24 UDP + Isopentadecanoyllipoteichoic acid (n=24), linked, N-acetyl-D-glucosamine  (cytosol)
   Genes: SPICA_RS06730

153. rxn04132 (rxn04132_c0)
   H2O + 5-Hydroxyisourate -> CO2 + H+ + (R)-Allantoin  (cytosol)
   KEGG R06063

154. D-mannose-6-phosphate aldose-ketose-isomerase (rxn00559_c0), EC 5.3.1.8
   D-mannose-6-phosphate <-> D-fructose-6-phosphate  (cytosol)
   Genes: SPICA_RS08660
   KEGG R00772

155. ATP:D-fructose 6-phosphotransferase (rxn00547_c0), EC 2.7.1.1, 2.7.1.4
   ATP + D-Fructose <-> ADP + H+ + D-fructose-6-phosphate  (cytosol)
   Genes: SPICA_RS11450
   KEGG R00760

156. diphosphate:D-fructose-6-phosphate 1-phosphotransferase (rxn00551_c0), EC 2.7.1.90
   PPi + D-fructose-6-phosphate <-> Phosphate + H+ + D-fructose-1,6-bisphosphate  (cytosol)
   Genes: SPICA_RS00895
   KEGG R00764

157. D-glucose-6-phosphate aldose-ketose-isomerase (rxn00558_c0), EC 5.3.1.9
   D-glucose-6-phosphate <-> D-fructose-6-phosphate  (cytosol)
   Genes: SPICA_RS05960
   KEGG R00771

158. isoheptadecanoyl-lipoteichoic acid synthesis (n=24), linked, N-acetylglucosamine substituted (rxn10310_c0), EC 2.7.8.-
   24 UDP-N-acetylglucosamine + Isoheptadecanoyllipoteichoic acid (n=24), linked, unsubstituted <-> 24 UDP + Isoheptadecanoyllipoteichoic acid (n=24), linked, N-acetyl-D-glucosamine  (cytosol)
   Genes: SPICA_RS06730

159. FACOAL140(ISO) (rxn05247_c0), EC 6.2.1.3
   ATP + CoA + fa1 -> PPi + AMP + fa1coa  (cytosol)
   Genes: SPICA_RS11830 and SPICA_RS01490 and SPICA_RS14460 and SPICA_RS14065 and SPICA_RS12320

160. beta-glucosidase (methyl-alpha-D-glucoside) (rxn09978_c0), EC 3.2.1.21
   H2O + alpha-Methyl-D-glucoside <-> D-Glucose + Methanol  (cytosol)
   Genes: SPICA_RS03055 and SPICA_RS04945

161. D-glucose aldose-ketose-isomerase (rxn00223_c0), EC 5.3.1.5
   D-Glucose <-> D-Fructose  (cytosol)
   Genes: SPICA_RS13895
   KEGG R00307

162. beta-glucosidase (rxn09979_c0), EC 3.2.1.21
   H2O + beta-Methylglucoside <-> D-Glucose + Methanol  (cytosol)
   Genes: SPICA_RS03055 and SPICA_RS04945

163. Glycerone phosphate phosphohydrolase (alkaline optimum) (rxn00743_c0), EC 3.1.3.1, 3.1.3.2
   H2O + Glycerone-phosphate -> Phosphate + Glycerone  (cytosol)
   Genes: SPICA_RS03650
   KEGG R01010

164. FACOAL170(ISO) (rxn05252_c0), EC 6.2.1.3
   ATP + CoA + fa11 -> PPi + AMP + fa11coa  (cytosol)
   Genes: SPICA_RS11830 and SPICA_RS01490 and SPICA_RS14460 and SPICA_RS14065 and SPICA_RS12320

165. stearoyl-lipoteichoic acid synthesis (n=24), linked, N-acetylglucosamine substituted (rxn10309_c0), EC 2.7.8.-
   24 UDP-N-acetylglucosamine + Stearoyllipoteichoic acid (n=24), linked, unsubstituted <-> 24 UDP + Stearoyllipoteichoic acid (n=24), linked, N-acetyl-D-glucosamine  (cytosol)
   Genes: SPICA_RS06730

166. FACOAL150(ISO) (rxn05249_c0), EC 6.2.1.3
   ATP + CoA + fa3 -> PPi + AMP + fa3coa  (cytosol)
   Genes: SPICA_RS11830 and SPICA_RS01490 and SPICA_RS14460 and SPICA_RS14065 and SPICA_RS12320

167. Dihydrolipoamide:NAD+ oxidoreductase (rxn01241_c0), EC 1.8.1.4
   NAD + Dihydrolipoamide <-> NADH + H+ + Lipoamide  (cytosol)
   Genes: SPICA_RS10070 or SPICA_RS08685
   KEGG R01698

168. isohexadecanoyl-lipoteichoic acid synthesis (n=24), linked, N-acetylglucosamine substituted (rxn10315_c0), EC 2.7.8.-
   24 UDP-N-acetylglucosamine + Isohexadecanoyllipoteichoic acid (n=24), linked, unsubstituted <-> 24 UDP + Isohexadecanoyllipoteichoic acid (n=24), linked, N-acetyl-D-glucosamine  (cytosol)
   Genes: SPICA_RS06730

169. 1,4-alpha-glucan-branching enzyme (rxn05740_c0)
   Phosphate + Glycogen <-> Glucose-1-phosphate + glycogen(n-1)  (cytosol)
   Genes: SPICA_RS01670 and SPICA_RS14220

170. rxn04133 (rxn04133_c0)
   H2O + 5-Hydroxyisourate -> CO2 + H+ + Allantoin  (cytosol)
   KEGG R06064

171. 8-methyl-nonanoyl-ACP:malonyl-[acyl-carrier-protein] C-acyltransferase (decarboxylating) (rxn05421_c0), EC 2.3.1.0
   Malonyl-acyl-carrierprotein- + 8-methyl-nonanoyl-ACP -> CO2 + ACP + 10-methyl-3-oxo-undecanoyl-ACP  (cytosol)
   Genes: SPICA_RS10325 and SPICA_RS10340

172. 10-methyl-3-oxo-undecanoyl-ACP:NADP+ oxidoreductase (rxn05422_c0), EC 1.1.1.0
   NADPH + H+ + 10-methyl-3-oxo-undecanoyl-ACP <-> NADP + 10-methyl-3-hydroxy-undecanoyl-ACP  (cytosol)
   Genes: SPICA_RS10335 and SPICA_RS01550 and SPICA_RS02625

173. myristoyl-lipoteichoic acid synthesis (n=24), linked, N-acetylglucosamine substituted (rxn10308_c0), EC 2.7.8.-
   24 UDP-N-acetylglucosamine + Myristoyllipoteichoic acid (n=24), linked, unsubstituted <-> 24 UDP + Myristoyllipoteichoic acid (n=24), linked, N-acetyl-D-glucosamine  (cytosol)
   Genes: SPICA_RS06730

174. isotetradecanoyl-lipoteichoic acid synthesis (n=24), linked, N-acetylglucosamine substituted (rxn10312_c0), EC 2.7.8.-
   24 UDP-N-acetylglucosamine + Isotetradecanoyllipoteichoic acid (n=24), linked, unsubstituted <-> 24 UDP + Isotetradecanoyllipoteichoic acid (n=24), linked, N-acetyl-D-glucosamine  (cytosol)
   Genes: SPICA_RS06730

175. palmitoyl-1-acylglycerol-3-phosphate O-acyltransferase (rxn10211_c0), EC 2.3.1.51
   Palmitoyl-CoA + 1-hexadecanoyl-sn-glycerol 3-phosphate -> CoA + 1,2-dihexadecanoyl-sn-glycerol 3-phosphate  (cytosol)
   Genes: SPICA_RS01250 and SPICA_RS08220

176. 10-methyl-undecanoyl-ACP:malonyl-[acyl-carrier-protein] C-acyltransferase (decarboxylating) (rxn05425_c0), EC 2.3.1.0
   Malonyl-acyl-carrierprotein- + 10-methyl-undecanoyl-ACP -> CO2 + ACP + 12-methyl-3-oxo-tridecanoyl-ACP  (cytosol)
   Genes: SPICA_RS10340 and SPICA_RS10325

177. 12-methyl-3-oxo-tridecanoyl-ACP:NADP+ oxidoreductase (rxn05426_c0), EC 1.1.1.0
   NADPH + H+ + 12-methyl-3-oxo-tridecanoyl-ACP <-> NADP + 12-methyl-3-hydroxy-tridecanoyl-ACP  (cytosol)
   Genes: SPICA_RS10335 and SPICA_RS02625 and SPICA_RS01550

178. menaquinone biosynthesis protein-related (rxn04675_c0), EC 2.5.1.64, 4.1.1.71, 4.1.3.-
   2-Oxoglutarate + H+ + Isochorismate -> CO2 + Pyruvate + SHCHC  (cytosol)

179. rxn12008 (rxn12008_c0), EC 2.5.1.-
   Isopentenyldiphosphate + all-trans-Heptaprenyl diphosphate -> PPi + H+ + Farnesylfarnesylgeraniol  (cytosol)
   KEGG R05611

180. 2-octaprenylphenol hydroxylase (rxn12225_c0)
   O2 + 2 2-Octaprenylphenol -> 2 2-Octaprenyl-6-hydroxyphenol  (cytosol)

181. Glycolate:(FAD) 2-oxidoreductase (rxn11933_c0), EC 1.1.99.14
   FAD + H+ + Glycolate -> Glyoxalate + FADH2  (cytosol)

182. stearoyl-cardiolipin synthase (rxn10336_c0)
   2 Phosphatidylglycerol dioctadecanoyl -> Glycerol + Stearoylcardiolipin (B. subtilis)  (cytosol)

183. S-Adenosyl-L-methionine hydrolase (rxn00125_c0), EC 3.3.1.2
   H+ + 5-Methylthioadenosine + L-Homoserine -> H2O + S-Adenosyl-L-methionine  (cytosol)
   KEGG R00175

184. Adenosine 3',5'-bisphosphate 3'-phosphohydrolase (rxn00137_c0), EC 3.1.3.7
   H2O + Adenosine 3-5-bisphosphate -> Phosphate + AMP  (cytosol)
   KEGG R00188

185. alpha-D-Glucose-1-phosphate:alpha-D-glucose-1-phosphate 4-alpha-D-glucosyltransferase (dephosphorylating) (rxn00703_c0), EC 2.4.1.139
   2 Phosphate + Maltose -> H2O + 2 Glucose-1-phosphate  (cytosol)
   KEGG R06061

186. 2-octaprenyl-6-methoxyphenol hydroxylase (rxn12224_c0)
   O2 + 2-Octaprenyl-6-methoxyphenol -> H2O + 2-Octaprenyl-6-methoxy-1,4-benzoquinone  (cytosol)

187. 4-hydroxy-benzyl-alcohol dehydrogenase (rxn12239_c0)
   NAD + 4-Hydroxy-benzylalcohol -> NADH + H+ + p-Hydroxybenzaldehyde  (cytosol)

188. 4-amino-5-hydroxymethyl-2-methylpyrimidine synthetase (rxn09997_c0)
   H2O + AIR -> 0.5 O2 + Phosphate + H+ + Glycolaldehyde + Toxopyrimidine  (cytosol)

189. peptide-methionine:thioredoxin-disulfide S-oxidoreductase (rxn07438_c0), EC 1.8.4.12
   H2O + trdox + Peptide-L-methionine <-> trdrd + Peptide-L-methionine (R)-S-oxide  (cytosol)
   Genes: SPICA_RS09840
   KEGG R07607

190. hydrogen peroxide reductase (thioredoxin) (rxn09296_c0), EC 1.11.1.-
   H2O2 + trdrd -> 2 H2O + trdox  (cytosol)
   Genes: SPICA_RS06695 and SPICA_RS10415